Reactions with no subsystem in an organism or community that the file does not name (part 2 of 3)
Subsystem of 4_Group3_ENRICHMENT (AuReMe/MeneVal), a genome-scale metabolic model of an organism or community that the file does not name. It holds 647 reactions and 770 genes.

reaction | equation | compartment | EC | gene rule | PMID
23S rRNA (guanosine2251-2'-O)-methyltransferase | S-adenosyl-L-methionine + guanosine2251 in 23S rRNA → S-adenosyl-L-homocysteine + 2-O-methylguanosine2251 in 23S rRNA + H+ | cytosol | - | c5264 | -
16S rRNA (cytosine967-C5)-methyltransferase | S-adenosyl-L-methionine + a cytosine967 in 16S rRNA → S-adenosyl-L-homocysteine + a 5-methylcytosine967 in 16S rRNA + H+ | cytosol | - | c4049 | -
16S rRNA (cytosine1407-C5)-methyltransferase | S-adenosyl-L-methionine + a cytosine1407 in 16S rRNA → a 5-methylcytosine1407 in 16S rRNA + S-adenosyl-L-homocysteine + H+ | cytosol | - | c2244 | -
23S rRNA (guanine748-N1)-methyltransferase | S-adenosyl-L-methionine + a guanine748 in 23S rRNA → an N1-methylguanine748 in 23S rRNA + H+ + S-adenosyl-L-homocysteine | cytosol | - | c2229 | -
23S rRNA (uracil747-C5)-methyltransferase | S-adenosyl-L-methionine + a uracil747 in 23S rRNA → S-adenosyl-L-homocysteine + a 5-methyluracil747 in 23S rRNA + H+ | cytosol | - | c0992 | -
23S rRNA (Uracil-5-)-methyltransferase rumA | S-adenosyl-L-methionine + a uracil1939 in 23S rRNA → S-adenosyl-L-homocysteine + a 5-methyluracil1939 in 23S rRNA + H+ | cytosol | - | c3348 | -
16S rRNA (adenine1518-N6/adenine1519-N6)-dimethyltransferase | 4 S-adenosyl-L-methionine + adenine1518/adenine1519 in 16S rRNA → 4 H+ + 4 S-adenosyl-L-homocysteine + N6-dimethyladenine1518/N6-dimethyladenine1519in 16S rRNA | cytosol | - | c0064 | -
23S rRNA (guanine1835-N2)-methyltransferase | S-adenosyl-L-methionine + a guanine1835 in 23S rRNA → S-adenosyl-L-homocysteine + an N2-methylguanine1835 in 23S rRNA + H+ | cytosol | - | c5450 | -
16S rRNA (cytosine1402-N4)-methyltransferase | a cytidine1402 in 16S rRNA + S-adenosyl-L-methionine → an N4-methylcytidine1402 in 16S rRNA + H+ + S-adenosyl-L-homocysteine | cytosol | - | c0100 | -
3-demethylubiquinone-9 3-methyltransferase | a 3-demethyubiquinol + S-adenosyl-L-methionine → S-adenosyl-L-homocysteine + H+ + an ubiquinol | cytosol | - | (c4782) or (c2774) | -
RXN-11811 | ammonia + H+ ⇌ ammonium | cytosol | - | - | -
Ribosomal small subunit pseudouridine synthase A | a uridine516 in 16S rRNA → a 16S rRNA pseudouridine516 | cytosol | - | c2720 | -
Ribosomal large subunit pseudouridine synthase D | uridine2457 in 23S rRNA → a pseudouridine2457 in 23S rRNA | cytosol | - | (c3116) or (c4988) or (c1514) | -
Ribosomal large subunit pseudouridine synthase D | a uridine2604 in 23S rRNA → a pseudouridine2604 in 23S rRNA | cytosol | - | (c3116) or (c4988) | -
Ribosomal large subunit pseudouridine synthase D | uridine2605 in 23S rRNA → a pseudouridine2605 in 23S rRNA | cytosol | - | (c3116) or (c1734) or (c4988) or (c1716) | -
Ribosomal large subunit pseudouridine synthase D | a 23S rRNA uridine1911/1915/1917 → a pseudouridine1911/1915/1917 in 23S rRNA | cytosol | - | (c3116) or (c4988) | -
Ribosomal large subunit pseudouridine synthase C | uridine955/2504/2580 in 23S rRNA → a pseudouridine955/2504/2580 in 23S rRNA | cytosol | - | (c3116) or (c4988) or (c1355) | -
Pus10 | a uridine55 in tRNA → a pseudouridine55 in tRNA | cytosol | - | (c3357) or (c3922) | -
TruC | a uridine65 in tRNA → a pseudouridine65 in tRNA | cytosol | - | (c3357) or (c3922) | -
Pus7 protein | a uridine13 in tRNA → a pseudouridine13 in tRNA | cytosol | - | (c3357) or (c3312) or (c3922) | -
Ribosomal large subunit pseudouridine synthase D | a uridine32 in tRNA → a pseudouridine32 in tRNA | cytosol | - | (c4988) or (c3116) or (c3357) or (c0069) or (c3922) | -
23S RNA PSI746 synthase | uridine746 in 23S rRNA → a pseudouridine746 in 23S rRNA | cytosol | - | (c0069) or (c3116) or (c1514) or (c4988) | -
Alpha-galactosidase | an α-D-galactoside + H2O → a non galactosylated galactose acceptor + α-D-galactopyranose | cytosol | - | (c5124) or (c1174) or (c1920) | -
Alkylated DNA repair protein alkB | dioxygen + a methylated nucleobase within DNA + 2-oxoglutarate → CO2 + a nucleobase within DNA + succinate + formaldehyde | cytosol | - | c2753 | -
Phospholipase A1 precursor | H2O + 1-palmitoyl-2-linoleoyl-phosphatidylcholine → H+ + palmitate + 1-linoleoyl-sn-glycero-3-phosphocholine | cytosol | - | c4742 | -
acyl-[acyl-carrier-protein] synthetase  (n-C16:0) | a soluble [acyl-carrier protein] + palmitate + ATP → diphosphate + a palmitoyl-[acp] + AMP | cytosol | - | c3431 | -
Putative flavin:NADH reductase ycdH | an oxidized flavin + NADH + H+ → a reduced flavin + NAD+ | cytosol | - | c1144 | -
tRNA (Guanine-N(1)-)-methyltransferase | a guanine37 in tRNA + S-adenosyl-L-methionine → H+ + S-adenosyl-L-homocysteine + an N1-methylguanine37 in tRNA | cytosol | - | c3128 | -
S-adenosyl-L-methionine:tRNA (guanine9-N1)-methyltransferase | a guanine9 in tRNA + S-adenosyl-L-methionine → H+ + S-adenosyl-L-homocysteine + an N1-methylguanine9 in tRNA | cytosol | - | c3128 | -
L-asparaginyl-tRNAasn hydrolase | an L-asparaginyl-[tRNAAsn] + H2O → L-asparagine + H+ + tRNAAsn | cytosol | - | (c1662) or (c1669) or (c0230) or (c0382) | -
RXN-20896 | L-asparagine ⇌ D-asparagine | cytosol | - | (c3537) or (c4151) | -
2-(α-hydroxyethyl)-TPP:[dihydrolipoyllysine-residue acetyltransferase]-lipoyllysine acetyltransferase | 2-(α-hydroxyethyl)thiamine diphosphate + a [pyruvate dehydrogenase E2 protein] N6-lipoyl-L-lysine → thiamine diphosphate + a [pyruvate dehydrogenase E2 protein] N6-S-acetyldihydrolipoyl-L-lysine | cytosol | - | (c1004) or (c0142) | -
Possible hypoxanthine oxidase xdhD | H2O + an organic molecule + 2 dioxygen → 2 superoxide + an alcohol + 2 H+ | cytosol | - | c3459 | -
pyrimidine oxygenase | dioxygen + thymine + FMNH2 + NADH → H2O + (Z)-2-methylureidoacrylate + H+ + NAD+ + FMN | cytosol | - | c1149 | -
3-isopropylmalate dehydratase | (2R,3S)-3-isopropylmalate ⇌ (2S)-2-isopropylmalate | cytosol | - | (c0087) or (c0089) | -
RXN-13329 | H2O + 2-iminoacetate + H+ → ammonium + glyoxylate | cytosol | - | - | -
Alkanesulfonate monooxygenase | FMNH2 + dioxygen + isethionate → 2 H+ + H2O + sulfite + glycolaldehyde + FMN | cytosol | - | c1078 | -
RXN-8315 | sulfite + H+ ⇌ hydrogensulfite | cytosol | - | - | -
eicosapentaenoyl-CoA hydrolase | H2O + (5Z,8Z,11Z,14Z,17Z)-icosapentaenoyl-CoA → H+ + (5Z,8Z,11Z,14Z,17Z)-icosapentaenoate + CoA | cytosol | - | (c0571) or (c0815) or (c1719) | -
RXN-13671 | isobutanal + CoA + NAD+ ⇌ NADH + H+ + isobutanoyl-CoA | cytosol | - | c1705 | -
RXN-13684 | H2O + a mercapturate → acetate + an L-cysteine-S-conjugate | cytosol | - | c4924 | -
(R)-2-hydroxybutane-1,2,4-tricarboxylate hydro-lyase [(1R,2S)-1-hydroxybutane-1,2,4-tricarboxylate-forming] | (2R)-homocitrate → (1R,2S)-homoisocitrate | cytosol | - | (c0848) or (c0147) or (c0087) or (c1745) or (c0089) | -
sophorosyloxyfatty acid 6',6''-diacetate acetylesterase | H2O + a sophorosyloxyfatty acid 6',6''-diacetate → H+ + acetate + a sophorosyloxyfatty acid O(6'')-acetate | cytosol | - | c0596 | -
Acetyl esterase | H2O + a sophorosyloxyfatty acid O(6'')-acetate → H+ + acetate + a sophorosyloxyfatty acid | cytosol | - | c0596 | -
Aconitate hydratase 2 | citrate ⇌ D-threo-isocitrate | cytosol | - | (c0147) or (c1745) or (c0848) | -
Glycerophosphoryl diester phosphodiesterase, periplasmic precursor | H2O + glycerophosphoglycerol → sn-glycerol 3-phosphate + H+ + glycerol | cytosol | - | (c2780) or (c4238) | -
Aerobic glycerol-3-phosphate dehydrogenase | menaquinone-9 + sn-glycerol 3-phosphate → menaquinol-9 + glycerone phosphate | cytosol | - | (c2782) or (c2784) or (c4203) or (c2783) | -
Fructose-bisphosphate aldolase class II | D-sedoheptulose 1-phosphate ⇌ D-erythrose + glycerone phosphate | cytosol | - | (c3503) or (c2623) or (c4483) or (c4284) | -
sn-glycerol 3-phosphate:ubiquinone oxidoreductase | ubiquinone-6 + sn-glycerol 3-phosphate → ubiquinol-6 + glycerone phosphate | cytosol | - | (c2784) or (c4203) or (c2783) or (c2782) | -
Pyruvate kinase I | GDP + phosphoenolpyruvate + H+ → GTP + pyruvate | cytosol | - | (c2268) or (c2071) | -
Cytosine deaminase | 5-fluorocytosine + H+ + H2O → ammonium + 5-fluorouracil | cytosol | - | c0456 | -
Glycerophosphoryl diester phosphodiesterase, periplasmic precursor | H2O + glycerophosphoserine → L-serine + H+ + sn-glycerol 3-phosphate | cytosol | - | (c2780) or (c4238) | -
Enterobactin synthetase component E | 6 ATP + 3 L-serine + 3 2,3-dihydroxybenzoate → 6 AMP + 6 diphosphate + enterobactin + 3 H+ | cytosol | - | (c0681) or (c0673) or (c0682) or (c2433) | -
enterobactin esterase | enterobactin + H2O → H+ + N-(2,3-dihydroxybenzoyl)-L-serine trimer | cytosol | - | (c0671) or (c1251) | -
Enterochelin esterase | N-(2,3-dihydroxybenzoyl)-L-serine trimer + H2O → N-(2,3-dihydroxybenzoyl)-L-serine + N-(2,3-dihydroxybenzoyl)-L-serine dimer + H+ | cytosol | - | c0671 | -
Enterochelin esterase | N-(2,3-dihydroxybenzoyl)-L-serine dimer + H2O → H+ + 2 N-(2,3-dihydroxybenzoyl)-L-serine | cytosol | - | c0671 | -
RXN-20002 | Fe3+ + enterobactin → 6 H+ + iron(III)-enterobactin complex | cytosol | - | - | -
RXN-20025 | 3 H2O + iron(III)-enterobactin complex + H+ → 2 N-(2,3-dihydroxybenzoyl)-L-serine + iron(III)-[N-(2,3-dihydroxybenzoyl)-L-serine] complex | cytosol | - | c0671 | -
Ferric enterochelin esterase | H2O + iron(III)-enterobactin complex → H+ + iron(III)-[N-(2,3-dihydroxybenzoyl)-L-serine trimer] complex | cytosol | - | (c1252) or (c0671) | -
RXN-20023 | H2O + iron(III)-[N-(2,3-dihydroxybenzoyl)-L-serine trimer] complex + H+ → iron(III)-[(2,3-dihydroxybenzoylserine)2] complex + N-(2,3-dihydroxybenzoyl)-L-serine | cytosol | - | c0671 | -
RXN-20024 | H2O + iron(III)-[(2,3-dihydroxybenzoylserine)2] complex + H+ → N-(2,3-dihydroxybenzoyl)-L-serine + iron(III)-[N-(2,3-dihydroxybenzoyl)-L-serine] complex | cytosol | - | c0671 | -
enterobactin hydrolase | enterobactin + 3 H2O → 3 N-(2,3-dihydroxybenzoyl)-L-serine + 3 H+ | cytosol | - | c0671 | -
RXN-19474 | ATP + a holo-[EntF L-seryl-carrier protein] + L-serine → diphosphate + a seryl-[EntF L-seryl-carrier protein] + AMP | cytosol | - | c0682 | -
Pyruvate kinase I | H+ + phosphoenolpyruvate + dADP → dATP + pyruvate | cytosol | - | (c2268) or (c2071) | -
RXN-14290 | 2 hydroxyl radical + dATP → H2O + 2-hydroxy-dATP | cytosol | - | - | -
(2'-deoxy) ribonucleoside 5'-triphosphate pyrophosphohydrolase | 2-hydroxy-dATP + H2O → diphosphate + 2-hydroxy-dAMP + H+ | cytosol | - | c2160 | -
dATP pyrophosphohydrolase | dATP + H2O → diphosphate + dAMP + H+ | cytosol | - | c2279 | -
Pyruvate kinase I | dGDP + phosphoenolpyruvate + H+ → dGTP + pyruvate | cytosol | - | (c2268) or (c2071) | -
Threonine 3-dehydrogenase | NAD+ + L-threonine → CO2 + aminoacetone + NADH | cytosol | - | c4443 | -
N-acetylmuramoyl-L-alanine amidase amiC precursor | H2O + N-acetyl-α-D-muramoyl-L-alanine(1-) → L-alanine + N-acetyl-D-muramate | cytosol | - | (c5253) or (c0129) or (c2969) or (c1000) or (c3411) | -
Maltodextrin glucosidase | maltoheptaose + H2O → D-glucopyranose + maltohexaose | cytosol | - | (c4489 and c4497) or (c0513) | -
Maltodextrin glucosidase | maltohexaose + H2O → maltopentaose + D-glucopyranose | cytosol | - | (c4489 and c4497) or (c0513) | -
Maltodextrin glucosidase | H2O + maltopentaose → D-glucopyranose + maltotetraose | cytosol | - | (c4489 and c4497) or (c0513) | -
Hydrogenase maturation protein hypF | ATP + H2O + carbamoyl phosphate → (O-carbamoyl)adenylate + phosphate + diphosphate | cytosol | - | c3268 | -
Hydrogenase maturation protein hypF | a HypE hydrogenase maturation protein + (O-carbamoyl)adenylate → a HypE hydrogenase maturation protein-S-carboxamide + AMP + H+ | cytosol | - | c3268 | -
Putative amidase | propionamide + H2O → ammonium + propanoate | cytosol | - | (c5274) or (c0369) or (c3784) or (c3411) or (c0716) or (c3725) or (c1067) or (c2457) | -
Putative amidase | H2O + acetamide → ammonium + acetate | cytosol | - | (c5274) or (c3784) or (c0369) or (c3411) or (c0716) or (c3725) or (c1067) or (c2457) | -
RXN-14806 | D-Arabinose ⇌ aldehydo-D-arabinose | cytosol | - | - | -
RXN-14850 | D-altropyranose ⇌ aldehydo-D-altrose | cytosol | - | - | -
RXN-14883 | aldehydo-D-ribose ⇌ D-ribopyranose | cytosol | - | - | -
RXN-14904 | α-D-ribofuranose ⇌ β-D-ribofuranose | cytosol | - | - | -
Crotonobetainyl-CoA:carnitine CoA-transferase | crotonobetainyl-CoA + L-carnitine ⇌ crotono-betaine + (R)-carnitinyl-CoA | cytosol | - | c0047 | -
L-fucose isomerase | D-altropyranose ⇌ keto-D-psicose | cytosol | - | c3371 | -
Protein methyltransferase hemK | S-adenosyl-L-methionine + a [release factor]-L-glutamine → a [release factor]-N5-methyl-L-glutamine + S-adenosyl-L-homocysteine + H+ | cytosol | - | (c1670) or (c2876) | -
RXN-15041 | H2O + a D-aminoacyl-[tRNA] → an uncharged tRNA + H+ + a D-amino acid | cytosol | - | c4834 | -
Putative 1-aminocyclopropane-1-carboxylate deaminase | 1-aminocyclopropane-1-carboxylate ⇌ H+ + (2Z)-2-aminobut-2-enoate | cytosol | - | c2333 | -
N-acetylneuraminate lyase subunit | N-acetyl-β-neuraminate → pyruvate + N-acetyl-β-D-mannosamine | cytosol | - | c3979 and c3639 | -
Alkanesulfonate monooxygenase | 3-(N-morpholino)propanesulfonate + FMNH2 + dioxygen → sulfite + 3-(N-morpholino)propanal + FMN + 2 H+ + H2O | cytosol | - | c1078 | -
RXN-15843 | a cytosine2870 in 25S rRNA + S-adenosyl-L-methionine → a 5-methylcytosine2870 in 25S rRNA + S-adenosyl-L-homocysteine + H+ | cytosol | - | c2244 | -
L-allo-threonine dehydrogenase | NADP+ + L-allo-threonine → NADPH + L-2-amino-3-oxobutanoate + H+ | cytosol | - | c1965 | -
RXN-16001 | L-allo-threonine + NADP+ → CO2 + aminoacetone + NADPH | cytosol | - | c1965 | -
L-aminoadipate-semialdehyde dehydrogenase (NADPH) | L-2-aminoadipate + ATP + NADPH + H+ → (S)-2-amino-6-oxohexanoate + AMP + diphosphate + NADP+ | cytosol | - | (c0673) or (c0454) or (c2461) or (c2424) or (c2097) or (c2459) or (c2455) or (c2458) or (c2470) or (c0046) | -
Holo-[acyl-carrier protein] synthase | an apo-[LYS2 L-2-aminoadipyl-carrier-protein] + CoA → a holo-[LYS2 L-2-aminoadipyl-carrier-protein] + H+ + adenosine 3',5'-bisphosphate | cytosol | - | (c4268) or (c3087) | -
RXN-16765 | NADPH → 1,2-dihydro-β-NADP | cytosol | - | - | -
N-acetylmuramoyl-L-alanine amidase amiC precursor | a peptidoglycan dimer with pentapeptide stems (meso-diaminopimelate containing) + H2O → L-alanyl-γ-D-glutamyl-meso-2,6-diaminopimeloyl-D-alanyl-D-alanine + a peptidoglycan dimer with pentapeptide stem (meso-diaminopimelate containing) | cytosol | - | (c5253) or (c0129) or (c2969) or (c3411) or (c1000) | -
Lipoate-protein ligase A | a [lipoyl-carrier protein]-L-lysine + ATP + (R)-lipoate → AMP + a [lipoyl-carrier protein]-N6-[(R)-lipoyl]-L-lysine + diphosphate + H+ | cytosol | - | c5471 | -
Membrane-bound lytic murein transglycosylase E | a mature peptidoglycan (meso-diaminopimelate containing) → a mature peptidoglycan with (L-alanyl-γ-D-glutamyl-meso-2,6-diaminopimeloyl-D-alanine) tetrapeptide + a mature peptidoglycan strand (non-reducing terminus) | cytosol | - | (c0248) or (c3551) or (c1643) or (c3255) or (c3081) | -
Membrane-bound lytic murein transglycosylase E | a nascent peptidoglycan (meso-DAP containing) → a mature peptidoglycan with (L-alanyl-γ-D-glutamyl-meso-2,6-diaminopimeloyl-D-alanine) tetrapeptide + a nascent peptidoglycan (meso-DAP containing) with GlcNAc terminus | cytosol | - | (c0248) or (c3551) or (c3255) or (c1643) or (c3081) | -
RXN-17495 | D-myo-inositol (1,2,3,4,5)-pentakisphosphate + H2O → phosphate + D-myo-inositol (2,3,4,5) tetrakisphosphate | cytosol | - | c1121 | -
RXN-17489 | D-myo-inositol (2,3,4,5) tetrakisphosphate + H2O → phosphate + D-myo-inositol (2,4,5) trisphosphate | cytosol | - | c1121 | -
RXN-17490 | H2O + D-myo-inositol (2,4,5) trisphosphate → phosphate + D-myo-inositol (2,5) bisphosphate | cytosol | - | c1121 | -
RXN-17493 | D-myo-inositol (2,5) bisphosphate + H2O → 1D-myo-inositol 2-monophosphate + phosphate | cytosol | - | c1121 | -
RXN-17577 | ethyl acetate + H2O → ethanol + acetate + H+ | cytosol | - | c4189 | -
Putative amidase | 2-hydroxyisobutyramide + H2O → ammonium + 2-hydroxy-2-methylpropanoate | cytosol | - | (c5274) or (c0369) or (c3784) or (c3411) or (c0716) or (c3725) or (c1067) or (c2457) | -
RXN-17753 | carbamoyl phosphate → cyanate + phosphate + H+ | cytosol | - | - | -
Alpha-galactosidase | melibionate + H2O → D-gluconate + α-D-galactopyranose | cytosol | - | c5124 | -
RXN0-7101 | D-gluconate + NAD+ ⇌ 5-dehydro-D-gluconate + H+ + NADH | cytosol | - | c5367 and c0321 | -
Alpha-galactosidase | H2O + p-nitrophenyl-α-D-galactopyranoside → 4-nitrophenol + H+ + Galactose | cytosol | - | (c5124) or (c1174) or (c1920) | -
Leucyl/phenylalanyl-tRNA--protein transferase | an L-phenylalanyl-[tRNAPhe] + an N-terminal arginyl-[protein] → a tRNAPhe + L-phenylalanyl-L-arginyl-[protein] + H+ | cytosol | - | c1022 | -
Leucyl/phenylalanyl-tRNA--protein transferase | an N-terminal L-lysyl-[protein] + an L-phenylalanyl-[tRNAPhe] → a tRNAPhe + L-phenylalanyl-L-lysyl-[protein] + H+ | cytosol | - | c1022 | -
Imidazole glycerol phosphate synthase | phosphoribulosylformimino-AICAR-phosphate + ammonium → 5-amino-1-(5-phospho-D-ribosyl)imidazole-4-carboxamide + H2O + D-erythro-1-(imidazol-4-yl)-glycerol 3-phosphate + H+ | cytosol | - | (c2552) or (c2550) | -
RXN-17944 | 2 2,6-dimethoxyphenol + dioxygen → 2 H2O + 3,3',5,5'-tetramethoxydiphenoquinone | cytosol | - | c0152 | -
RXN-18031 | carbonic acid ⇌ H+ + hydrogencarbonate | cytosol | - | - | -
RXN-18032 | hydrogencarbonate ⇌ H+ + carbonate | cytosol | - | - | -
Carbamate kinase | carbamate + H2O + H+ ⇌ ammonium + hydrogencarbonate | cytosol | - | (c0635) or (c0444) or (c5349) or (c4764) or (c3452) | -
Gamma-glutamyltranspeptidase precursor | γ-glutamyl-p-nitroanilide + glycyl-glycine → γ-L-glutamyl-glycylglycine + 4-nitroaniline | cytosol | - | c4236 | -
4-alpha-glucanotransferase | a long-linear α-D-glucan + α-D-glucopyranose ⇌ 2 a short 1,4-α-D-glucan | cytosol | - | c4193 | -
Dihydrofolate reductase | NADPH + a folate + H+ → a 7,8-dihydrofolate + NADP+ | cytosol | - | (c0058) or (c1998) | -
RXN-18364 | (2Z,4Z)-2-chloro-3-hydroxyhexa-2,4-dienedioate ⇌ 5-chloromaleylacetate | cytosol | - | - | -
RXN-18392 | 2-dehydro-3-deoxy-D-octonate ⇌ 3-deoxy-α-D-manno-2-octulosonate | cytosol | - | - | -
Formamidopyrimidine-DNA glycosylase | H2O + a 7,8-dihydro-8-oxoguanine in DNA → 7,8-dihydro-8-oxoguanine + 4-oxo-2-pentenal + a 5'-phospho-[DNA] + 2 H+ + a [DNA]-nucleotide-3'-phosphate | cytosol | - | c4459 | -
RXN-18510 | ATP + roseoflavin → ADP + roseoflavin 5'-phosphate + H+ | cytosol | - | c0029 | -
RXN-18511 | ATP + H+ + roseoflavin 5'-phosphate → diphosphate + roseoflavin adenine dinucleotide | cytosol | - | c0029 | -
RXN-18719 | H2O + a peptide with an N-terminal L-lysine → a peptide + L-lysine | cytosol | - | c3048 | -
L-lysine:[tRNAIle2]-cytidine34 ligase (AMP-forming) | ATP + a cytidine34 in tRNAIle2 + L-lysine → AMP + a lysidine34 in tRNAIle2 + 2 H+ + diphosphate | cytosol | - | c0226 | -
Alkylated DNA repair protein alkB | 2-oxoglutarate + an N1-methyladenine in DNA + dioxygen → CO2 + an adenine in DNA + formaldehyde + succinate | cytosol | - | c2753 | -
Hypothetical adenine-specific methylase yhdJ | S-adenosyl-L-methionine + an adenine in DNA → an N6-methyladenine in DNA + S-adenosyl-L-homocysteine + H+ | cytosol | - | (c5424) or (c4028) or (c4157) or (c2876) or (c0941) | -
Alkylated DNA repair protein alkB | 2-oxoglutarate + an N3-methylcytosine in DNA + dioxygen → CO2 + formaldehyde + a cytosine in DNA + succinate + H+ | cytosol | - | c2753 | -
DNA-cytosine methyltransferase | a cytosine in DNA + S-adenosyl-L-methionine → S-adenosyl-L-homocysteine + a 5-methylcytosine in DNA + H+ | cytosol | - | (c4028) or (c2380) or (c5424) | -
Alkylated DNA repair protein alkB | 2-oxoglutarate + 1-methyl-dAMP + dioxygen → formaldehyde + dAMP + CO2 + succinate | cytosol | - | c2753 | -
RXN-18933 | H2O + benzo[a]pyrene-4,5-oxide → (4R,5R)-benzo[a]pyrene-trans-4,5-dihydrodiol | cytosol | - | c4832 | -
RXN-18934 | H2O + styrene oxide → (1S)-1-phenylethane-1,2-diol | cytosol | - | c4832 | -
RXN-18936 | H2O + AZD1979 → M1 | cytosol | - | c4832 | -
Putative glucosyltransferase | phosphate + 2-O-(α-D-glucopyranosyl)-D-glycerate ⇌ D-glycerate + α-D-glucopyranose 1-phosphate | cytosol | - | (c1254) or (c1780) | -
(R,R)-Tartrate carboxy-lyase | L-tartrate + H+ ⇌ CO2 + D-glycerate | cytosol | - | c2207 | -
Exodeoxyribonuclease V | a Chi-site containing double stranded DNA with a blunt end + ATP + a RecA DNA recombination and repair protein + H2O → a double stranded DNA with a RecA protein loaded 3' overhang + ADP + phosphate + H+ | cytosol | - | (c3416) or (c3414) or (c3413) | -
RXN-19129 | hydrogen peroxide + 2 hispidin → 3,14'-bihispidinyl + 2 H2O | cytosol | - | (c3008) or (c4900) | -
Lysophospholipase L2 | a 1-acyl-2-lyso-phosphatidylethanolamine + H2O → sn-glycero-3-phosphoethanolamine + a carboxylate + H+ | cytosol | - | c4747 | -
RXN-19328 | {[4-({1-[5-(4-methoxyphenyl)-1,3,4-oxadiazole-2-carbonyl]azetidin-3-yl}oxy)phenyl]methyl}(methyl)[(3-methyloxetan-3-yl)methyl]amine + H2O → 2-[({[4-({1-[5-(4-methoxyphenyl)-1,3,4-oxadiazole-2-yl}oxy)phenyl]methyl}(methyl)amino)methyl]-2-methylpropane-1,3-diol | cytosol | - | c4832 | -
cob(I)alamin adenosyltransferase | cob(I)alamin + ATP + H2O → diphosphate + adenosylcobalamin + phosphate | cytosol | - | c2984 | -
RXN-19336 | 2 cob(II)alamin + a [reduced flavoprotein] + 2 ATP + 2 H2O → 2 diphosphate + 2 adenosylcobalamin + 2 phosphate + an [oxidized flavoprotein] + 2 H+ | cytosol | - | c2984 | -
RXN-19352 | 1-(4-methoxyphenyl)-N-methyl-N-[(3-methyloxetan-3-yl)methyl]methanamine + H2O → 2-{[(4-methoxybenzyl)(methyl)amino]methyl}-2-methylpropane-1,3-diol | cytosol | - | c4832 | -
RXN-19381 | D-cysteine → 2-aminoprop-2-enoate + hydrogen sulfide | cytosol | - | c2333 | -
RXN-22286 | H+ + hydrosulfide ⇌ hydrogen sulfide | cytosol | - | - | -
Acetyl esterase | cis-vaccenyl acetate + H2O → cis-vaccenyl alcohol + acetate + H+ | cytosol | - | (c4189) or (c0596) | -
Enterobactin synthetase component E | a holo-[EntB aryl-carrier protein] + ATP + 2,3-dihydroxybenzoate → AMP + a 2,3-dihydroxybenzoyl-[EntB aryl-carrier protein] + diphosphate | cytosol | - | (c0682) or (c0673) or (c0681) or (c2433) | -
RXN-19447 | 2,3-dihydroxybenzoate + ATP + an aryl-carrier protein → AMP + a 2,3-dihydroxybenzoyl-[aryl-carrier protein] + diphosphate | cytosol | - | c0681 | -
RXN-19450 | 2,3-dihydroxybenzoate + ATP + a holo-[DhbB aryl-carrier protein] → AMP + a 2,3-dihydroxybenzoyl-[DhbB aryl-carrier protein] + diphosphate | cytosol | - | c0681 | -
Trimethylamine-N-oxide reductase 2 precursor | 2 a reduced TorC protein + 3 H+ + trimethylamine N-oxide → 2 an oxidized TorC protein + H2O + trimethylamine | cytosol | - | (c2286) or (c1133) or (c2287) or (c1132) | -
Trimethylamine-N-oxide reductase 2 precursor | 2 a reduced TorY protein + 3 H+ + trimethylamine N-oxide → trimethylamine + 2 an oxidized TorY protein + H2O | cytosol | - | (c2286) or (c1133) or (c2287) or (c1132) | -
RXN-19726 | a glycyl-[tRNAAla] + H2O → glycine + H+ + a tRNAAla | cytosol | - | c4834 | -
RXN-19727 | H2O + a D-tyrosyl-[tRNATyr] → a tRNATyr + H+ + D-tyrosine | cytosol | - | c4834 | -
RXN-19728 | H2O + a D-aspartyl-[tRNAasp] → H+ + tRNAasp + D-aspartate | cytosol | - | c4834 | -
RXN-19729 | H2O + a D-tryptophanyl-[tRNATrp] → a tRNATrp + D-tryptophan + H+ | cytosol | - | c4834 | -
Evolved beta-galactosidase alpha-subunit | H2O + p-nitrophenyl-β-D-galactoside → Galactose + 4-nitrophenol + H+ | cytosol | - | (c3833) or (c0459) or (c3834) | -
PECTINESTERASE-RXN | a pectin + H2O → methanol + a pectate + H+ | cytosol | - | c0849 | -
Catalase HPII | hydrogen peroxide + methanol → 2 H2O + formaldehyde | cytosol | - | (c4900) or (c2131) | -
ATP:sedoheptulose 7-phosphate | D-sedoheptulose + ATP → D-sedoheptulose 1-phosphate + H+ + ADP | cytosol | - | (c4014) or (c4021) or (c0503) or (c4021 and c4014) | -
RXN-19932 | an [RNA] containing cytidine + H2O → a 5'-hydroxy-ribonucleotide-3'-[RNA] + an [RNA]-3'-cytidine-3'-phosphate + H+ | cytosol | - | c0699 | -
RXN-19933 | H2O + an [RNA] containing uridine → a 5'-hydroxy-ribonucleotide-3'-[RNA] + an [RNA]-3'-uridine-3'-phosphate + H+ | cytosol | - | c0699 | -
RXN-19934 | an [RNA] containing cytidine → an [RNA]-3'-cytidine-2',3'-cyclophosphate + a 5'-hydroxy-ribonucleotide-3'-[RNA] | cytosol | - | c0699 | -
RXN-19935 | H2O + an [RNA]-3'-cytidine-2',3'-cyclophosphate → H+ + an [RNA]-3'-cytidine-3'-phosphate | cytosol | - | c0699 | -
RXN-19936 | an [RNA] containing uridine → an [RNA]-3'-uridine-2',3'-cyclophosphate + a 5'-hydroxy-ribonucleotide-3'-[RNA] | cytosol | - | c0699 | -
RXN-19937 | an [RNA]-3'-uridine-2',3'-cyclophosphate + H2O → H+ + an [RNA]-3'-uridine-3'-phosphate | cytosol | - | c0699 | -
RXN-20015 | Fe3+ + triglucosyl-enterobactin → 6 H+ + iron(III)-[triglucosyl-enterobactin] complex | cytosol | - | - | -
Putative sulfatase ydeN precursor | 4-nitrocatecholsulfate + H2O → 4-nitrocatechol + H+ + sulfate | cytosol | - | (c4601) or (c1927) or (c2726) or (c2812) or (c4719) or (c5119) or (c4364) or (c4914) or (c3930) or (c3559) | -
RXN-20459 | S-adenosyl-L-methionine ⇌ (R)-S-adenosyl-L-methionine | cytosol | - | - | -
Phosphatidate cytidylyltransferase | CTP + a 1-acyl-2-arachidonoyl-sn-glycerol 3-phosphate + H+ → diphosphate + a CDP-1-acyl-2-arachidonoyl-glycerol | cytosol | - | (c0212) or (c1835) | -
Glycerophosphoryl diester phosphodiesterase, periplasmic precursor | H2O + an sn-glycero-3-phospho-N-(acyl)ethanolamine → sn-glycerol 3-phosphate + an N-acylethanolamine + H+ | cytosol | - | (c4238) or (c2780) | -
Phospholipase A1 precursor | H2O + an N-acylphosphatidylethanolamine → a fatty acid + an N-acyl-2-acyl-1-lysophosphatidylethanolamine + H+ | cytosol | - | c4742 | -
3-dehydroquinate synthase | 3-deoxy-D-arabino-heptulosonate 7-phosphate → 3-deoxy-D-arabino-heptulopyranuronate 7-phosphate | cytosol | - | c4159 | -
3-dehydroquinate synthase | 3-deoxy-D-arabino-heptulopyranuronate 7-phosphate → 3-dehydroquinate + phosphate | cytosol | - | c4159 | -
Alkyl hydroperoxide reductase C22 protein | a reduced + NAD+ → an oxidized + NADH + H+ | cytosol | - | (c0694) or (c0695) | -
RXN-20762 | a 5-carboxymethylaminomethyl-2-thiouridine34 in tRNA + geranyl diphosphate + H2O + selenophosphate → (2E)-3,7-dimethylocta-2,6-diene-1-thiol + a 5-carboxymethylaminomethyl-2-selenouridine34 in tRNA + phosphate + diphosphate | cytosol | - | c0618 | -
Beta-lactamase precursor | H2O + ampicillin → (4S)-2-[(S)-[(2R)-2-amino-2-phenylacetamido](carboxylato)methyl]-5,5-dimethyl-1,3-thiazolidine-4-carboxylate + H+ | cytosol | - | (c3302) or (c0480) or (c5238) | -
RXN-20895 | L-leucine ⇌ D-leucine | cytosol | - | (c3537) or (c4151) | -
RXN-20913 | a 1-palmitoyl-2-acyl-phosphatidylserine + lipid A-core oligosaccharide (E. coli K-12 core type) → a 2-acyl-1-lyso-phosphatidylserine + a hepta-acylated core oligosaccharide lipid A (E. coli K-12 type) | cytosol | - | c0713 | -
RXN-20914 | lipid A-core oligosaccharide (E. coli K-12 core type) + a 1-palmitoyl-2-acyl-phosphatidylethanolamine → a 2-acyl-1-lyso-phosphatidylethanolamine + a hepta-acylated core oligosaccharide lipid A (E. coli K-12 type) | cytosol | - | c0713 | -
acyl-[acyl-carrier protein]:O-(2-acyl-sn-glycero-3-phospho)-ethanolamine O-acyltransferase | a 2-acyl-1-lyso-phosphatidylethanolamine + an acyl-[acyl-carrier protein] ⇌ an L-1-phosphatidylethanolamine + a soluble [acyl-carrier protein] | cytosol | - | c3431 | -
acyl-[acyl-carrier-protein] synthetase  (n-C12:0) | a soluble [acyl-carrier protein] + ATP + laurate → a dodecanoyl-[acp] + diphosphate + AMP | cytosol | - | c3431 | -
acyl-[acyl-carrier-protein] synthetase (n-C14:0) | tetradecanoate + a soluble [acyl-carrier protein] + ATP → AMP + diphosphate + a myristoyl-[acp] | cytosol | - | c3431 | -
RXN-16463 | a soluble [acyl-carrier protein] + 5-hexenoate + ATP → AMP + a 5-hexenoyl-[acp] + diphosphate | cytosol | - | c3431 | -
acyl-[acyl-carrier-protein] synthetase  (n-C8:0) | a soluble [acyl-carrier protein] + octanoate + ATP → an octanoyl-[acp] + AMP + diphosphate | cytosol | - | c3431 | -
RXN-14363 | lipid A-core oligosaccharide (E. coli K-12 core type with D-GlcNAc) + H+ + an L-1-phosphatidylethanolamine → lipid A-core-phosphoethanolamine (hep I) + a 1,2-diacyl-sn-glycerol | cytosol | - | c4364 | -
Phosphoglycerol transferase I | an osmoregulated periplasmic glucan + an L-1-phosphatidyl-sn-glycerol ⇌ an osmoregulated periplasmic glucan with phosphoglycerol substituent + a 1,2-diacyl-sn-glycerol + H+ | cytosol | - | c5438 | -
PGLYCEROLTRANSII-RXN | an osmoregulated periplasmic glucan with phosphoglycerol substituent + an osmoregulated periplasmic glucan ⇌ an osmoregulated periplasmic glucan + an osmoregulated periplasmic glucan with phosphoglycerol substituent | cytosol | - | c5438 | -
RXN-19630 | 2 an L-1-phosphatidylethanolamine + cellulose ⇌ phosphoethanolamine cellulose + 2 a 1,2-diacyl-sn-glycerol | cytosol | - | c4350 | -
RXN-14379 | an L-1-phosphatidylethanolamine + lipid A-core oligosaccharide (E. coli K-12 core type with D-GlcNAc) + H+ → a 1,2-diacyl-sn-glycerol + lipid A-core-pyrophosphoethanolamine | cytosol | - | c4364 | -
Apolipoprotein N-acyltransferase | an L-1-phosphatidylethanolamine + an (S-diacyl-sn-glyceryl)-L-cysteinyl-[apolipoprotein] → an N-acyl-(S-diacyl-sn-glyceryl)-L-cysteinyl-[lipoprotein] + H+ + a 2-acyl-1-lyso-phosphatidylethanolamine | cytosol | - | c0742 | -
Lysophospholipase L2 | a 2-acyl-1-lyso-phosphatidylethanolamine + H2O → sn-glycero-3-phosphoethanolamine + H+ + a carboxylate | cytosol | - | c4747 | -
Phospholipase A1 precursor | an L-1-phosphatidylethanolamine + H2O → a fatty acid + a 2-acyl-1-lyso-phosphatidylethanolamine + H+ | cytosol | - | c4742 | -
RXN-20915 | lipid A-core oligosaccharide (E. coli K-12 core type) + a 1-palmitoyl-2-acyl-phosphatidylglycerol → a 2-acyl-1-lyso-phosphatidylglycerol + a hepta-acylated core oligosaccharide lipid A (E. coli K-12 type) | cytosol | - | c0713 | -
RXN-20916 | lipid A-core oligosaccharide (E. coli K-12 core type) + a 1-palmitoyl-2-acyl-sn-glycerol 3-phosphate → a hepta-acylated core oligosaccharide lipid A (E. coli K-12 type) + a 2-acyl-sn-glycerol 3-phosphate | cytosol | - | c0713 | -
RXN-20918 | α-D-Kdo-(2→4)-α-D-Kdo-(2→6)-lipid A (E. coli) + a 1-palmitoyl-2-acyl-sn-glycero-3-phosphocholine → hepta-acylated Kdo2 lipid A (E. coli) + a 2-acyl-sn-glycero-3-phosphocholine | cytosol | - | c0713 | -
Lysophospholipase L2 | H2O + a 2-acyl-sn-glycero-3-phosphocholine → H+ + sn-glycero-3-phosphocholine + a carboxylate | cytosol | - | c4747 | -
RXN-20919 | lipid IVA (E. coli) + 1,2-dipalmitoyl-phosphatidylserine → 2-palmitoyl-sn-glycero-3-phosphoserine + lipid IVB | cytosol | - | c0713 | -
RXN-20991 | NADH + a menaquinone + H+ → NAD+ + a menaquinol | cytosol | - | (c2829) or (c2825) or (c2826) or (c2819) or (c2828) or (c2822) or (c2821) or (c2827) or (c2823) or (c2818) or (c2824) or (c2817) or (c2820) | -
2,4-dienoyl-CoA reductase (NADPH) | NADPH + a (2E,4Z)-2,4-dienoyl-CoA + H+ → NADP+ + a (2E)-2-enoyl-CoA | cytosol | - | c3839 | -
Lysophospholipase L2 | H2O + a lyso-phospholipid → a carboxylate + H+ + a glycerophosphodiester | cytosol | - | c4747 | -
RXN-21230 | a 6,7-dihydropteridine → a 7,8-dihydropteridine | cytosol | - | - | -
DNA-(apurinic or apyrimidinic site) lyase (Fpg type) | H2O + a pyrimidine base lesion in DNA → a [DNA]-nucleotide-3'-phosphate + 4-oxo-2-pentenal + a 5'-phospho-[DNA] + a modified nucleobase | cytosol | - | c0793 | -
Anaerobic ribonucleoside-triphosphate reductase | a reduced thioredoxin + ATP → an oxidized thioredoxin + H2O + dATP | cytosol | - | c5337 | -
Anaerobic ribonucleoside-triphosphate reductase | GTP + a reduced thioredoxin → an oxidized thioredoxin + dGTP + H2O | cytosol | - | c5337 | -
Anaerobic ribonucleoside-triphosphate reductase | CTP + a reduced thioredoxin → an oxidized thioredoxin + dCTP + H2O | cytosol | - | c5337 | -
Anaerobic ribonucleoside-triphosphate reductase | UTP + a reduced thioredoxin → an oxidized thioredoxin + dUTP + H2O | cytosol | - | c5337 | -
Formamidopyrimidine-DNA glycosylase | a purine base lesion in DNA + H2O → a 5'-phospho-[DNA] + a [DNA]-nucleotide-3'-phosphate + 4-oxo-2-pentenal + a modified nucleobase | cytosol | - | c4459 | -
Endonuclease V | H2O + a deoxyinosine in DNA → a 5'-phospho-[DNA] + a deoxyinosine-[DNA]-3'-hydroxyl + H+ | cytosol | - | c4955 | -
Beta-hexosaminidase | H2O + N-acetyl-β-D-glucosaminyl-(1 → 4)-N-acetyl-β-D-muramate → N-acetyl-D-muramate + N-acetyl-β-D-glucosamine | cytosol | - | c1380 | -
Porphobilinogen deaminase | a holo-[hydroxymethylbilane synthase] + porphobilinogen → ammonium + a holo [hydroxymethylbilane synthase] ES intermediate | cytosol | - | c4724 | -
Porphobilinogen deaminase | a holo [hydroxymethylbilane synthase] ES intermediate + porphobilinogen → ammonium + a [hydroxymethylbilane synthase] ES2 intermediate | cytosol | - | c4724 | -
RXN-21546 | NADH + menaquinone-9 + H+ → NAD+ + menaquinol-9 | cytosol | - | (c2829) or (c2825) or (c2826) or (c2819) or (c2828) or (c2822) or (c2821) or (c2827) or (c2823) or (c2818) or (c2824) or (c2817) or (c2820) | -
Malate:quinone oxidoreductase | (S)-malate + menaquinone-9 → oxaloacetate + menaquinol-9 | cytosol | - | c2751 | -
Cysteine desulfurase | a [bis(guanylyl molybdopterin) cofactor chaperone]-L-cysteine + an [L-cysteine desulfurase]-S-sulfanyl-L-cysteine → an [L-cysteine desulfurase]-L-cysteine + a [bis(guanylyl molybdopterin) cofactor chaperone]-S-sulfanyl-L-cysteine | cytosol | - | (c2075) or (c3056) or (c3381) | -
RXN-22285 | hydrogen selenide ⇌ selenide + 2 H+ | cytosol | - | - | -
RXN-22287 | hydrosulfide ⇌ S2- + H+ | cytosol | - | - | -
RXN-22388 | dihydrogen phosphate ⇌ H+ + phosphate | cytosol | - | - | -
RXN-22443 | dioxygen + FMNH2 → 2 H+ + FMN-N5-peroxide | cytosol | - | c1149 | -
RXN-20707 | uracil + FMN-N5-peroxide → (Z)-3-ureidoacrylate + FMN-N5-oxide | cytosol | - | c1149 | -
RXN-20708 | thymine + FMN-N5-peroxide → FMN-N5-oxide + (Z)-2-methylureidoacrylate | cytosol | - | c1149 | -
Probable hydroxyacylglutathione hydrolase | S-(2-hydroxyacyl)glutathione + H2O → a 2-hydroxy carboxylate + H+ + glutathione | cytosol | - | (c0249) or (c1069) | -
GST-RXN | glutathione + 1-chloro-2,4-dinitrobenzene → 2,4-dinitrophenyl-S-glutathione + chloride + H+ | cytosol | - | c2027 | -
Glutaredoxin 2 | 2 glutathione + a protein with a disulfide bond → glutathione disulfide + a protein with reduced L-cysteine residues | cytosol | - | (c0982) or (c4433) or (c1331) or (c1633) | -